Inositol phosphate metabolism in Sarcina nov ERR2221229
Subsystem of AGORA2 Sarcina nov ERR2221229, a genome-scale metabolic model of Sarcina nov ERR2221229, version 2.01. It holds 7 reactions and 6 genes.

reaction | equation | compartment | EC | gene rule | PMID
inositol 2 dehydrogenase | myo-inositol + NAD+ → 2-Inosose + H+ + NADH | cytosol | 1.1.1.18 | ERR2221229.contigs.RAST.CDS.673 | -
2-Inosose dehydratase | 2-Inosose → D-2,3-Diketo 4-deoxy-epi-inositol + H2O | cytosol | 4.2.1.44 | ERR2221229.contigs.RAST.CDS.675 | -
D-2,3-Diketo 4-deoxy-epi-inositol dehydratase | D-2,3-Diketo 4-deoxy-epi-inositol + H2O → 2-deoxy-5-keto-D-gluconic acid + H+ | cytosol | 3.7.1 | ERR2221229.contigs.RAST.CDS.677 | -
5-deoxy-glucuronate isomerase (EC 5.3.1.-) | 5-Deoxy glucuronic acid ⇌ 2-deoxy-5-keto-D-gluconic acid | cytosol | 5.3.1.30 | ERR2221229.contigs.RAST.CDS.678 | -
2-Deoxy-5-Keto-D-gluconate kinase | ATP + 2-deoxy-5-keto-D-gluconic acid → ADP + 6-phosphonato-5-dehydro-2-deoxy-D-gluconate(3-) + H+ | cytosol | 2.7.1.92 | ERR2221229.contigs.RAST.CDS.678 and ERR2221229.contigs.RAST.CDS.679 | -
2-Deoxy-5-keto-D-gluconate 6-phosphate aldolase | 6-phosphonato-5-dehydro-2-deoxy-D-gluconate(3-) → Dihydroxyacetone phosphate + 3-oxopropanoate | cytosol | 4.1.2.29 | ERR2221229.contigs.RAST.CDS.680 | -
D-2,3-Dikety 4-deoxy-epi-inisitol dehydratase | D-2,3-Diketo 4-deoxy-epi-inositol + H2O → 5-Deoxy glucuronic acid + H+ | cytosol | 3.7.1.22 | ERR2221229.contigs.RAST.CDS.677 | -